AGORA2 Lactobacillus gasseri SV 16A US: Beta-alanine metabolism
Organism: Lactobacillus gasseri SV 16A US
4 reactions and 6 genes.
Reactions are grouped by the subsystem they have in other AGORA2 strains.

1. Aminobutyraldehyde Dehydrogenase, EC 1.2.1.-, 1.2.1.19, 1.2.1.3
   4-Aminobutanal + H2O + NAD+ => 4-Aminobutanoate + 2 H+ + NADH  (cytoplasm)
   Genes: WP_003647227.1 or HMPREF5175_RS02605

2. beta-Alanyl-N(pai)-methyl-L-histidine hydrolase
   Anserine + H2O <=> 3-Methylhistidine + beta-alanine  (cytoplasm)
   Genes: HMPREF5175_RS05505

3. N-(D-1-carboxyethyl)-beta-alanine:NAD+ oxidoreductase(beta-alanine-forming)
   beta-Alanopine + H2O + NAD+ <=> beta-alanine + H+ + NADH + Pyruvate  (cytoplasm)
   Genes: HMPREF5175_RS01360

4. N-Acetyl-beta-alanine amidohydrolase
   H2O + N-Acetyl-beta-alanine <=> Acetate + beta-alanine  (cytoplasm)
   Genes: WP_003651388.1 or HMPREF5175_RS07200